One subsystem of AGORA2 Acinetobacter calcoaceticus ANC 3680, a genome-scale metabolic model of Acinetobacter calcoaceticus ANC 3680, version 2.01: 14 reactions and 15 genes.

reaction | equation | compartment | EC | gene rule | PMID
Erythrose 4-phosphate dehydrogenase | D-Erythrose 4-phosphate + H2O + NAD+ ⇌ 4-Phospho-D-erythronate + 2 H+ + NADH | cytosol | 1.2.1.72 | 1217653.3.3225.peg | -
Erythronate 4-phosphate (4per) dehydrogenase | 4-Phospho-D-erythronate + NAD+ ⇌ H+ + NADH + 2-Oxo-3-hydroxy-4-phosphobutanoate | cytosol | 1.1.1.290 | 1217653.3.1229_4.peg or 1217653.3.1428_3.peg | -
O-Phospho-4-hydroxy-L-threonine:2-oxoglutarate aminotransferase | L-glutamate + 2-Oxo-3-hydroxy-4-phosphobutanoate ⇌ 2-Oxoglutarate + O-Phospho-4-hydroxy-L-threonine | cytosol | 2.6.1.52 | 1217653.3.1449.peg | -
4-Hydroxy-L-threonine synthase | H2O + O-Phospho-4-hydroxy-L-threonine → 4-Hydroxy-L-threonine + phosphate | cytosol | 4.2.3.1 | WP_005037324.1 or F937_RS03275 | -
NAD-dependent threonine 4-phosphate dehydrogenase | NAD+ + O-Phospho-4-hydroxy-L-threonine ⇌ 2-Amino-3-oxo-4-phosphonooxybutyrate + H+ + NADH | cytosol | 1.1.1.262 | 1217653.3.3798_6.peg | -
4-hydroxythreonine-4-phosphate dehydrogenase | 2-Amino-3-oxo-4-phosphonooxybutyrate + H+ → 3-Amino-2-oxopropyl phosphate + CO2 | cytosol | 1.1.1.262 | F937_RS19190 | -
pyridoxine 5-phosphate synthase | 3-Amino-2-oxopropyl phosphate + 1-deoxy-D-xylulose 5-phosphate → 2 H2O + H+ + Pyridoxine 5-phosphate + phosphate | cytosol | 2.6.99.2 | 1217653.3.1517.peg | -
Pyridoxine 5-Phosphate Oxidase | O2 + Pyridoxine 5-phosphate → Hydrogen peroxide + Pyridoxal 5-phosphate | cytosol | 1.4.3.5 | 1217653.3.1054.peg | -
pyridoxine 5-phosphate oxidase (anaerboic | NAD+ + Pyridoxine 5-phosphate → H+ + NADH + Pyridoxal 5-phosphate | cytosol | 1.4.3.5 | - | -
4-(phosphonooxy)threonine:NAD oxidoreductase | NAD+ + O-Phospho-4-hydroxy-L-threonine ⇌ 3-Amino-2-oxopropyl phosphate + CO2 + NADH | cytosol | - | F937_RS19190 | -
Pyridoxamine Kinase | ATP + Pyridoxamine → ADP + H+ + Pyridoxamine 5-phosphate | cytosol | 2.7.1.35 | WP_005038193.1 or F937_RS05820 or F937_RS00885 | -
Pyridoxamine 5-Phosphate Oxidase | H2O + O2 + Pyridoxamine 5-phosphate → Hydrogen peroxide + Ammonium + Pyridoxal 5-phosphate | cytosol | 1.4.3.5 | F937_RS05390 or WP_005038029.1 | -
Pyridoxal Kinase | ATP + Pyridoxal → ADP + H+ + Pyridoxal 5-phosphate | cytosol | 2.7.1.35 | WP_005038193.1 or F937_RS00885 or F937_RS05820 | -
Pyridoxine Kinase | ATP + Pyridoxine → ADP + H+ + Pyridoxine 5-phosphate | cytosol | 2.7.1.35 | WP_005038193.1 or F937_RS00885 or F937_RS05820 | -

Genes: WP_005037324.1, F937_RS03275, F937_RS19190, 1217653.3.3225.peg, 1217653.3.1449.peg, 1217653.3.1054.peg, 1217653.3.1517.peg, 1217653.3.1229_4.peg, 1217653.3.1428_3.peg, 1217653.3.3798_6.peg, F937_RS05390, WP_005038029.1, WP_005038193.1, F937_RS05820, F937_RS00885

Subsystem: Vitamin B6 metabolism